One subsystem of iJL197 (jclachance/iJL208), a genome-scale metabolic model of an organism or community that the file does not name: 8 reactions and 6 genes.

1. UTP-glucose-1-phosphate uridylyltransferase (irreversible), EC 2.7.7.64, 2.7.7.9
   D-Glucose 1-phosphate + H+ + UTP -> Phosphate + UDPglucose  (cytosol)
   Genes: hit1 [Mfl245]

2. UDP glycosyltransferase M. florum
   1,2-Diacyl-sn-glycerol + GDP-D-mannose + 2 UDP-N-acetyl-D-glucosamine + 5 UDPglucose -> Capsular polysaccharide M. florum + GDP + 7 UDP  (cytosol)
   Genes: Mfl568

3. Capsular Polysaccharide flipase
   Capsular polysaccharide M. florum [cytosol] -> Capsular polysaccharide M. florum [extracellular space]
   Genes: Mfl562

4. Phosphoglucomutase, EC 5.4.2.2, 5.4.2.5
   D-Glucose 1-phosphate <-> D-Glucose 6-phosphate  (cytosol)
   Genes: Mfl120

5. Phosphomannomutase, EC 5.4.2.8
   D-Mannose 1-phosphate <-> D-Mannose 6-phosphate  (cytosol)
   Genes: Mfl120

6. D-galactose transport via PEP:Pyr PTS
   D-galactose [extracellular space] + Phosphoenolpyruvate [cytosol] -> D-Galactose-6-phosphate [cytosol] + Pyruvate [cytosol]
   Genes: ptsG_1 [Mfl214] and Mfl565

7. Phosphogalactomutase
   D-Galactose-6-phosphate <-> Alpha-D-Galactose 1-phosphate  (cytosol)
   Genes: Mfl120

8. Galactose 1 phosphate uridylyltransferase, EC 2.7.7.10, 2.7.7.64
   Alpha-D-Galactose 1-phosphate + H+ + UTP -> Diphosphate + UDPgalactose  (cytosol)
   Genes: hit1 [Mfl245]

Genes: Mfl562, hit1, Mfl120, Mfl568, ptsG_1, Mfl565

Subsystem: Cell Enveloppe Biosynthesis